A KEGG organism pathway
Organism: Candidatus Sulfuricurvum sp. RIFRC-1 (Prokaryotes > Bacteria > Campylobacterota > Sulfuricurvum) (part 2 of 5)
Derived from the reference map by orthology, which does not show that the pathway is active here.

Reaction sequence 11
Step 4: 2,5-Diamino-6-(5'-triphosphoryl-3',4'-trihydroxy-2'-oxopentyl)-amino-4-oxopyrimidine <=> 7,8-Dihydroneopterin 3'-triphosphate. 7,8-Dihydroneopterin 3'-triphosphate + H2O <=> 2,5-Diamino-6-(5'-triphosphoryl-3',4'-trihydroxy-2'-oxopentyl)-amino-4-oxopyrimidine (R04639, EC 3.5.4.16). Catalysed by GTP cyclohydrolase IA: B649_11700; GTP cyclohydrolase I: B649_02460.
Step 5: 7,8-Dihydroneopterin 3'-triphosphate <=> 6-Carboxy-5,6,7,8-tetrahydropterin. 7,8-Dihydroneopterin 3'-triphosphate + H2O <=> 6-Carboxy-5,6,7,8-tetrahydropterin + Acetaldehyde + Triphosphate (R09959, EC 4.1.2.50). Catalysed by 6-pyruvoyltetrahydropterin/6-carboxytetrahydropterin synthase: B649_10890.
Step 6: 6-Carboxy-5,6,7,8-tetrahydropterin <=> 7-Carboxy-7-carbaguanine. 6-Carboxy-5,6,7,8-tetrahydropterin <=> 7-Carboxy-7-carbaguanine + Ammonia (R10002, EC 4.3.99.3). Catalysed by 7-carboxy-7-deazaguanine synthase: B649_10895.
Step 7: 7-Carboxy-7-carbaguanine <=> 7-Cyano-7-carbaguanine. 2 ATP + Ammonia + 7-Carboxy-7-carbaguanine <=> 2 AMP + 2 Diphosphate + 7-Cyano-7-carbaguanine (R09978, EC 6.3.4.20). Catalysed by 7-cyano-7-deazaguanine synthase: B649_05895.
Step 8: 7-Cyano-7-carbaguanine <=> 7-Aminomethyl-7-carbaguanine. 7-Aminomethyl-7-carbaguanine + 2 NADP+ <=> 7-Cyano-7-carbaguanine + 2 NADPH + 2 H+ (R07605, EC 1.7.1.13). Catalysed by 7-cyano-7-deazaguanine reductase: B649_00025.

Reaction sequence 12
Step 1: Phosphoenolpyruvate + D-Erythrose 4-phosphate <=> 2-Dehydro-3-deoxy-D-arabino-heptonate 7-phosphate. Phosphoenolpyruvate + D-Erythrose 4-phosphate + H2O <=> 2-Dehydro-3-deoxy-D-arabino-heptonate 7-phosphate + Orthophosphate (R01826, EC 2.5.1.54). Catalysed by 3-deoxy-7-phosphoheptulonate synthase: B649_04985.
Step 2: 2-Dehydro-3-deoxy-D-arabino-heptonate 7-phosphate <=> 3-Dehydroquinate. 2-Dehydro-3-deoxy-D-arabino-heptonate 7-phosphate <=> 3-Dehydroquinate + Orthophosphate (R03083, EC 4.2.3.4). Catalysed by 3-dehydroquinate synthase: B649_07330, B649_09985.
Step 3: 3-Dehydroquinate <=> 3-Dehydroshikimate. 3-Dehydroquinate <=> 3-Dehydroshikimate + H2O (R03084, EC 4.2.1.10). Catalysed by 3-dehydroquinate dehydratase II: B649_02360.
Step 4: 3-Dehydroshikimate <=> Shikimate. Shikimate + NADP+ <=> 3-Dehydroshikimate + NADPH + H+ (R02413, EC 1.1.1.25). Catalysed by shikimate dehydrogenase: B649_04940.
Step 5: Shikimate <=> Shikimate 3-phosphate. ATP + Shikimate <=> ADP + Shikimate 3-phosphate (R02412, EC 2.7.1.71). Catalysed by shikimate kinase: B649_03155.
Step 6: Shikimate 3-phosphate <=> 5-O-(1-Carboxyvinyl)-3-phosphoshikimate. Phosphoenolpyruvate + Shikimate 3-phosphate <=> Orthophosphate + 5-O-(1-Carboxyvinyl)-3-phosphoshikimate (R03460, EC 2.5.1.19). Catalysed by 3-phosphoshikimate 1-carboxyvinyltransferase: B649_07680.
Step 7: 5-O-(1-Carboxyvinyl)-3-phosphoshikimate <=> Chorismate. 5-O-(1-Carboxyvinyl)-3-phosphoshikimate <=> Chorismate + Orthophosphate (R01714, EC 4.2.3.5). Catalysed by chorismate synthase: B649_11675.

Reaction sequence 13
Step 1: D-Fructose 6-phosphate <=> D-Glucosamine 6-phosphate. L-Glutamine + D-Fructose 6-phosphate <=> L-Glutamate + D-Glucosamine 6-phosphate (R00768, EC 2.6.1.16). Catalysed by glutamine---fructose-6-phosphate transaminase (isomerizing): B649_03275.
Step 2: D-Glucosamine 6-phosphate <=> alpha-D-Glucosamine 1-phosphate. alpha-D-Glucosamine 1-phosphate <=> D-Glucosamine 6-phosphate (R02060, EC 5.4.2.10). Catalysed by phosphoglucosamine mutase: B649_00455.
Step 3: alpha-D-Glucosamine 1-phosphate <=> N-Acetyl-alpha-D-glucosamine 1-phosphate. Acetyl-CoA + alpha-D-Glucosamine 1-phosphate <=> CoA + N-Acetyl-alpha-D-glucosamine 1-phosphate (R05332, EC 2.3.1.157). Catalysed by bifunctional UDP-N-acetylglucosamine pyrophosphorylase / glucosamine-1-phosphate N-acetyltransferase: B649_04645.
Step 4: N-Acetyl-alpha-D-glucosamine 1-phosphate <=> UDP-N-acetyl-alpha-D-glucosamine. UTP + N-Acetyl-alpha-D-glucosamine 1-phosphate <=> Diphosphate + UDP-N-acetyl-alpha-D-glucosamine (R00416, EC 2.7.7.23). Catalysed by bifunctional UDP-N-acetylglucosamine pyrophosphorylase / glucosamine-1-phosphate N-acetyltransferase: B649_04645.
Step 5: UDP-N-acetyl-alpha-D-glucosamine <=> UDP-N-acetyl-3-(1-carboxyvinyl)-D-glucosamine. Phosphoenolpyruvate + UDP-N-acetyl-alpha-D-glucosamine <=> UDP-N-acetyl-3-(1-carboxyvinyl)-D-glucosamine + Orthophosphate (R00660, EC 2.5.1.7). Catalysed by UDP-N-acetylglucosamine 1-carboxyvinyltransferase: B649_03420.
Step 6: UDP-N-acetyl-3-(1-carboxyvinyl)-D-glucosamine <=> UDP-N-acetylmuramate. UDP-N-acetylmuramate + NAD+ <=> UDP-N-acetyl-3-(1-carboxyvinyl)-D-glucosamine + NADH + H+ (R03191, EC 1.3.1.98). Catalysed by UDP-N-acetylmuramate dehydrogenase: B649_00405. Alternatively: UDP-N-acetylmuramate + NADP+ <=> UDP-N-acetyl-3-(1-carboxyvinyl)-D-glucosamine + NADPH + H+ (R03192, EC 1.3.1.98). Catalysed by UDP-N-acetylmuramate dehydrogenase: B649_00405.

Reaction sequence 14
Step 1: Chorismate <=> Anthranilate. Chorismate + Ammonia <=> Anthranilate + Pyruvate + H2O (R00985, EC 4.1.3.27). Catalysed by anthranilate synthase component I: B649_04945; anthranilate synthase component II: B649_03320. Alternatively: Chorismate + L-Glutamine <=> Anthranilate + Pyruvate + L-Glutamate (R00986, EC 4.1.3.27). Catalysed by anthranilate synthase component I: B649_04945; anthranilate synthase component II: B649_03320.
Step 2: Anthranilate <=> N-(5-Phospho-D-ribosyl)anthranilate. N-(5-Phospho-D-ribosyl)anthranilate + Diphosphate <=> Anthranilate + 5-Phospho-alpha-D-ribose 1-diphosphate (R01073, EC 2.4.2.18). Catalysed by anthranilate phosphoribosyltransferase: B649_07365.
Step 3: N-(5-Phospho-D-ribosyl)anthranilate <=> 1-(2-Carboxyphenylamino)-1-deoxy-D-ribulose 5-phosphate (R03509, EC 5.3.1.24). Catalysed by phosphoribosylanthranilate isomerase: B649_01670.
Step 4: 1-(2-Carboxyphenylamino)-1-deoxy-D-ribulose 5-phosphate <=> Indoleglycerol phosphate. 1-(2-Carboxyphenylamino)-1-deoxy-D-ribulose 5-phosphate <=> Indoleglycerol phosphate + CO2 + H2O (R03508, EC 4.1.1.48). Catalysed by indole-3-glycerol phosphate synthase: B649_03815.
Step 5: Indoleglycerol phosphate <=> L-Tryptophan. L-Serine + Indoleglycerol phosphate <=> L-Tryptophan + D-Glyceraldehyde 3-phosphate + H2O (R02722, EC 4.2.1.20). Catalysed by tryptophan synthase alpha chain: B649_09360; tryptophan synthase beta chain: B649_07240.

Reaction sequence 15
Step 1: L-Aspartate <=> 4-Phospho-L-aspartate. Reaction R00480 (B649_03015), as in step 1 of reaction sequence 7.
Step 2: 4-Phospho-L-aspartate <=> L-Aspartate 4-semialdehyde. Reaction R02291 (B649_09850), as in step 2 of reaction sequence 7.
Step 3: L-Aspartate 4-semialdehyde <=> L-Homoserine. L-Homoserine + NAD+ <=> L-Aspartate 4-semialdehyde + NADH + H+ (R01773, EC 1.1.1.3). Catalysed by homoserine dehydrogenase: B649_10840. Alternatively: L-Homoserine + NADP+ <=> L-Aspartate 4-semialdehyde + NADPH + H+ (R01775, EC 1.1.1.3). Catalysed by homoserine dehydrogenase: B649_10840.
Step 4: L-Homoserine <=> O-Phospho-L-homoserine. ATP + L-Homoserine <=> ADP + O-Phospho-L-homoserine (R01771, EC 2.7.1.39). Catalysed by homoserine kinase: B649_02265.
Step 5: O-Phospho-L-homoserine <=> L-Threonine. O-Phospho-L-homoserine + H2O <=> L-Threonine + Orthophosphate (R01466, EC 4.2.3.1). Catalysed by threonine synthase: B649_04235.

Reaction sequence 16
Step 1: UDP-N-acetyl-alpha-D-glucosamine <=> UDP-2-acetamido-2,6-dideoxy-beta-L-arabino-hexos-4-ulose. UDP-N-acetyl-alpha-D-glucosamine <=> UDP-2-acetamido-2,6-dideoxy-beta-L-arabino-hexos-4-ulose + H2O (R09697, EC 4.2.1.115). Catalysed by UDP-N-acetylglucosamine 4,6-dehydratase: B649_00715; UDP-N-acetylglucosamine 4,6-dehydratase: B649_08575.
Step 2: UDP-2-acetamido-2,6-dideoxy-beta-L-arabino-hexos-4-ulose <=> UDP-4-amino-4,6-dideoxy-N-acetyl-beta-L-altrosamine. UDP-4-amino-4,6-dideoxy-N-acetyl-beta-L-altrosamine + 2-Oxoglutarate <=> UDP-2-acetamido-2,6-dideoxy-beta-L-arabino-hexos-4-ulose + L-Glutamate (R09825, EC 2.6.1.92). Catalysed by UDP-4-amino-4,6-dideoxy-L-N-acetyl-beta-L-altrosamine transaminase: B649_00710.
Step 3: UDP-4-amino-4,6-dideoxy-N-acetyl-beta-L-altrosamine <=> UDP-2,4-bis(acetamido)-2,4,6-trideoxy-beta-L-altropyranose. UDP-4-amino-4,6-dideoxy-N-acetyl-beta-L-altrosamine + Acetyl-CoA <=> UDP-2,4-bis(acetamido)-2,4,6-trideoxy-beta-L-altropyranose + CoA (R09842, EC 2.3.1.202). Catalysed by UDP-4-amino-4,6-dideoxy-N-acetyl-beta-L-altrosamine N-acetyltransferase: B649_00695.
Step 4: UDP-2,4-bis(acetamido)-2,4,6-trideoxy-beta-L-altropyranose <=> 2,4-Bis(acetamido)-2,4,6-trideoxy-beta-L-altropyranose. UDP-2,4-bis(acetamido)-2,4,6-trideoxy-beta-L-altropyranose + H2O <=> 2,4-Bis(acetamido)-2,4,6-trideoxy-beta-L-altropyranose + UDP (R09834, EC 3.6.1.57). Catalysed by UDP-2,4-diacetamido-2,4,6-trideoxy-beta-L-altropyranose hydrolase: B649_00700.
Step 5: 2,4-Bis(acetamido)-2,4,6-trideoxy-beta-L-altropyranose <=> Pseudaminic acid. 2,4-Bis(acetamido)-2,4,6-trideoxy-beta-L-altropyranose + Phosphoenolpyruvate + H2O <=> Pseudaminic acid + Orthophosphate (R09841, EC 2.5.1.97). Catalysed by pseudaminic acid synthase: B649_00690.
Step 6: Pseudaminic acid <=> CMP-pseudaminic acid. Pseudaminic acid + CTP <=> CMP-pseudaminic acid + Diphosphate (R09843, EC 2.7.7.81). Catalysed by pseudaminic acid cytidylyltransferase: B649_00705.

Reaction sequence 17
Step 1: L-Glutamate <=> N-Acetyl-L-glutamate. Acetyl-CoA + L-Glutamate <=> CoA + N-Acetyl-L-glutamate (R00259, EC 2.3.1.1). Catalysed by amino-acid N-acetyltransferase: B649_05920; glutamate N-acetyltransferase / amino-acid N-acetyltransferase: B649_01695.
Step 2: N-Acetyl-L-glutamate <=> N-Acetyl-L-glutamate 5-phosphate. ATP + N-Acetyl-L-glutamate <=> ADP + N-Acetyl-L-glutamate 5-phosphate (R02649, EC 2.7.2.8). Catalysed by acetylglutamate kinase: B649_04230.
Step 3: N-Acetyl-L-glutamate 5-phosphate <=> N-Acetyl-L-glutamate 5-semialdehyde. N-Acetyl-L-glutamate 5-semialdehyde + Orthophosphate + NADP+ <=> N-Acetyl-L-glutamate 5-phosphate + NADPH + H+ (R03443, EC 1.2.1.38). Catalysed by N-acetyl-gamma-glutamyl-phosphate reductase: B649_02810.
Step 4: N-Acetyl-L-glutamate 5-semialdehyde <=> N-Acetylornithine. N-Acetylornithine + 2-Oxoglutarate <=> N-Acetyl-L-glutamate 5-semialdehyde + L-Glutamate (R02283, EC 2.6.1.11). Catalysed by acetylornithine/N-succinyldiaminopimelate aminotransferase: B649_04105.
Step 5: N-Acetylornithine <=> L-Ornithine. N-Acetylornithine + L-Glutamate <=> L-Ornithine + N-Acetyl-L-glutamate (R02282, EC 2.3.1.35). Catalysed by glutamate N-acetyltransferase / amino-acid N-acetyltransferase: B649_01695.

Reaction sequence 18
Step 1: IMP <=> Xanthosine 5'-phosphate. IMP + NAD+ + H2O <=> Xanthosine 5'-phosphate + NADH + H+ (R01130, EC 1.1.1.205). Catalysed by IMP dehydrogenase: B649_08155.
Step 2: Xanthosine 5'-phosphate <=> GMP. ATP + Xanthosine 5'-phosphate + Ammonia <=> AMP + Diphosphate + GMP (R01230, EC 6.3.5.2). Catalysed by GMP synthase (glutamine-hydrolysing): guaA (B649_01495). Alternatively: ATP + Xanthosine 5'-phosphate + L-Glutamine + H2O <=> AMP + Diphosphate + GMP + L-Glutamate (R01231, EC 6.3.5.2). Catalysed by GMP synthase (glutamine-hydrolysing): guaA.
Step 3: GMP <=> GDP. ATP + GMP <=> ADP + GDP (R00332, EC 2.7.4.8). Catalysed by guanylate kinase: B649_01040.
Step 4: GDP <=> GTP. ATP + GDP <=> ADP + GTP (R00330, EC 2.7.4.6). Catalysed by nucleoside-diphosphate kinase: B649_10190.

Reaction sequence 19
Step 1: UMP <=> UDP. ATP + UMP <=> ADP + UDP (R00158, EC 2.7.4.22). Catalysed by uridylate kinase: pyrH (B649_08875).
Step 2: UDP <=> UTP. ATP + UDP <=> ADP + UTP (R00156, EC 2.7.4.6). Catalysed by nucleoside-diphosphate kinase: B649_10190.
Step 3: UTP <=> CTP. ATP + UTP + Ammonia <=> ADP + Orthophosphate + CTP (R00571, EC 6.3.4.2). Catalysed by CTP synthase: pyrG (B649_11645). Alternatively: ATP + UTP + L-Glutamine + H2O <=> ADP + Orthophosphate + CTP + L-Glutamate (R00573, EC 6.3.4.2). Catalysed by CTP synthase: pyrG.
Step 4: CTP <=> CDP. ATP + CDP <=> ADP + CTP (R00570, EC 2.7.4.6). Catalysed by nucleoside-diphosphate kinase: B649_10190.

Reaction sequence 20
Step 1: Sedoheptulose 7-phosphate <=> D-glycero-beta-D-manno-Heptose 7-phosphate (R05645, EC 5.3.1.28). Catalysed by D-sedoheptulose 7-phosphate isomerase: B649_10135.
Step 2: D-glycero-beta-D-manno-Heptose 7-phosphate <=> D-glycero-beta-D-manno-Heptose 1,7-bisphosphate. ATP + D-glycero-beta-D-manno-Heptose 7-phosphate <=> ADP + D-glycero-beta-D-manno-Heptose 1,7-bisphosphate (R05646, EC 2.7.1.167). Catalysed by D-beta-D-heptose 7-phosphate kinase / D-beta-D-heptose 1-phosphate adenosyltransferase: B649_10100.
Step 3: D-glycero-beta-D-manno-Heptose 1,7-bisphosphate <=> D-glycero-beta-D-manno-Heptose 1-phosphate. D-glycero-beta-D-manno-Heptose 1,7-bisphosphate + H2O <=> D-glycero-beta-D-manno-Heptose 1-phosphate + Orthophosphate (R05647, EC 3.1.3.82). Catalysed by D-glycero-D-manno-heptose 1,7-bisphosphate phosphatase: B649_10130.
Step 4: D-glycero-beta-D-manno-Heptose 1-phosphate <=> ADP-D-glycero-beta-D-manno-heptose. ATP + D-glycero-beta-D-manno-Heptose 1-phosphate <=> Diphosphate + ADP-D-glycero-beta-D-manno-heptose (R05644, EC 2.7.7.70). Catalysed by D-beta-D-heptose 7-phosphate kinase / D-beta-D-heptose 1-phosphate adenosyltransferase: B649_10100.
Step 5: ADP-D-glycero-beta-D-manno-heptose <=> ADP-L-glycero-beta-D-manno-heptose (R05176, EC 5.1.3.20). Catalysed by ADP-L-glycero-D-manno-heptose 6-epimerase: B649_10105.

Reaction sequence 21
Step 1: L-Aspartate <=> Iminoaspartate. L-Aspartate + Oxygen <=> Iminoaspartate + Hydrogen peroxide (R00481, EC 1.4.3.16). Catalysed by L-aspartate oxidase: B649_01465.
Step 2: Iminoaspartate <=> Quinolinate. Quinolinate + 2 H2O + Orthophosphate <=> Iminoaspartate + Glycerone phosphate (R04292, EC 2.5.1.72). Catalysed by quinolinate synthase: B649_02160.
Step 3: Quinolinate <=> Nicotinate D-ribonucleotide. Nicotinate D-ribonucleotide + Diphosphate + CO2 <=> Quinolinate + 5-Phospho-alpha-D-ribose 1-diphosphate (R03348, EC 2.4.2.19). Catalysed by nicotinate-nucleotide pyrophosphorylase (carboxylating): B649_02165.
Step 4: Nicotinate D-ribonucleotide <=> Deamino-NAD+. ATP + Nicotinate D-ribonucleotide <=> Diphosphate + Deamino-NAD+ (R03005, EC 2.7.7.18). Catalysed by nicotinate-nucleotide adenylyltransferase: B649_01245.
Step 5: Deamino-NAD+ <=> NAD+. ATP + Deamino-NAD+ + Ammonia <=> AMP + Diphosphate + NAD+ (R00189, EC 6.3.1.5). Catalysed by NAD+ synthase: B649_04215.

Reaction sequence 22
Step 1: D-Fructose 6-phosphate + D-Glyceraldehyde 3-phosphate <=> D-Erythrose 4-phosphate + D-Xylulose 5-phosphate (R01067, EC 2.2.1.1). Catalysed by transketolase: B649_10775.
Step 2: D-Erythrose 4-phosphate + D-Fructose 6-phosphate <=> Sedoheptulose 7-phosphate + D-Glyceraldehyde 3-phosphate. Sedoheptulose 7-phosphate + D-Glyceraldehyde 3-phosphate <=> D-Erythrose 4-phosphate + D-Fructose 6-phosphate (R08575, EC 2.2.1.2). Catalysed by transaldolase: B649_09200.
Step 3: Sedoheptulose 7-phosphate + D-Glyceraldehyde 3-phosphate <=> D-Ribose 5-phosphate + D-Xylulose 5-phosphate (R01641, EC 2.2.1.1). Catalysed by transketolase: B649_10775.
Step 4: D-Xylulose 5-phosphate <=> D-Ribulose 5-phosphate. D-Ribulose 5-phosphate <=> D-Xylulose 5-phosphate (R01529, EC 5.1.3.1). Catalysed by ribulose-phosphate 3-epimerase: B649_01675.
Step 5: D-Ribulose 5-phosphate <=> D-Ribose 5-phosphate. D-Ribose 5-phosphate <=> D-Ribulose 5-phosphate (R01056, EC 5.3.1.6). Catalysed by ribose 5-phosphate isomerase B: B649_07225.

Reaction sequence 23
Step 1: Pantothenate <=> D-4'-Phosphopantothenate. ATP + Pantothenate <=> ADP + D-4'-Phosphopantothenate (R03018, EC 2.7.1.33). Catalysed by type III pantothenate kinase: B649_05035.
Step 2: D-4'-Phosphopantothenate <=> (R)-4'-Phosphopantothenoyl-L-cysteine. CTP + D-4'-Phosphopantothenate + L-Cysteine <=> CMP + Diphosphate + (R)-4'-Phosphopantothenoyl-L-cysteine (R04231, EC 6.3.2.5). Catalysed by phosphopantothenoylcysteine decarboxylase / phosphopantothenate---cysteine ligase: B649_04640.
Step 3: (R)-4'-Phosphopantothenoyl-L-cysteine <=> Pantetheine 4'-phosphate. (R)-4'-Phosphopantothenoyl-L-cysteine <=> Pantetheine 4'-phosphate + CO2 (R03269, EC 4.1.1.36). Catalysed by phosphopantothenoylcysteine decarboxylase / phosphopantothenate---cysteine ligase: B649_04640.
Step 4: Pantetheine 4'-phosphate <=> Dephospho-CoA. ATP + Pantetheine 4'-phosphate <=> Diphosphate + Dephospho-CoA (R03035, EC 2.7.7.3). Catalysed by pantetheine-phosphate adenylyltransferase: B649_06380.
Step 5: Dephospho-CoA <=> CoA. ATP + Dephospho-CoA <=> ADP + CoA (R00130, EC 2.7.1.24). Catalysed by dephospho-CoA kinase: B649_00435.

Reaction sequence 24
Step 1: Pimeloyl-[acyl-carrier protein] <=> 8-Amino-7-oxononanoate. Pimeloyl-[acyl-carrier protein] + L-Alanine <=> 8-Amino-7-oxononanoate + Acyl-carrier protein + CO2 (R10124, EC 2.3.1.47). Catalysed by 8-amino-7-oxononanoate synthase: B649_10500.
Step 2: New starting compound: Pimeloyl-CoA <=> 8-Amino-7-oxononanoate. Pimeloyl-CoA + L-Alanine <=> 8-Amino-7-oxononanoate + CoA + CO2 (R03210, EC 2.3.1.47). Catalysed by 8-amino-7-oxononanoate synthase: B649_10500.
Step 3: 8-Amino-7-oxononanoate <=> 7,8-Diaminononanoate. S-Adenosyl-L-methionine + 8-Amino-7-oxononanoate <=> S-Adenosyl-4-methylthio-2-oxobutanoate + 7,8-Diaminononanoate (R03231, EC 2.6.1.62). Catalysed by adenosylmethionine---8-amino-7-oxononanoate aminotransferase: B649_07765.
Step 4: 7,8-Diaminononanoate <=> Dethiobiotin. ATP + 7,8-Diaminononanoate + CO2 <=> ADP + Orthophosphate + Dethiobiotin (R03182, EC 6.3.3.3). Catalysed by dethiobiotin synthetase: B649_09235.
Step 5: Dethiobiotin <=> Biotin. Dethiobiotin + Sulfur donor + 2 S-Adenosyl-L-methionine + 2 e- + 2 H+ <=> Biotin + 2 L-Methionine + 2 5'-Deoxyadenosine (R01078, EC 2.8.1.6). Catalysed by biotin synthase: B649_00635.

Reaction sequence 25
Step 1: GTP <=> (8S)-3',8-Cyclo-7,8-dihydroguanosine 5'-triphosphate. GTP + S-Adenosyl-L-methionine + Reduced acceptor <=> (8S)-3',8-Cyclo-7,8-dihydroguanosine 5'-triphosphate + 5'-Deoxyadenosine + L-Methionine + Acceptor (R09394, EC 4.1.99.22). Catalysed by GTP 3',8-cyclase: B649_06160, moaA (B649_10900).
Step 2: (8S)-3',8-Cyclo-7,8-dihydroguanosine 5'-triphosphate <=> Precursor Z. (8S)-3',8-Cyclo-7,8-dihydroguanosine 5'-triphosphate + H2O <=> Precursor Z + Diphosphate (R11372, EC 4.6.1.17). Catalysed by cyclic pyranopterin monophosphate synthase: moaC (B649_11500).
Step 3: Precursor Z <=> Molybdopterin. Precursor Z + 2 Thiocarboxy-[sulfur-carrier protein] <=> Molybdopterin + 2 Sulfur-carrier protein (R09395, EC 2.8.1.12). Catalysed by molybdopterin synthase catalytic subunit: B649_11190.
Step 4: Molybdopterin <=> Adenylated molybdopterin. ATP + Molybdopterin <=> Diphosphate + Adenylated molybdopterin (R09726, EC 2.7.7.75). Catalysed by molybdopterin adenylyltransferase: B649_07305.
Step 5: Adenylated molybdopterin <=> Molybdoenzyme molybdenum cofactor. Adenylated molybdopterin + Molybdate <=> Molybdoenzyme molybdenum cofactor + AMP + H2O (R09735, EC 2.10.1.1). Catalysed by molybdopterin molybdotransferase: B649_10885, B649_11185.

Reaction sequence 26
Step 1: Chorismate <=> 3-[(1-Carboxyvinyl)oxy]benzoate. Chorismate <=> 3-[(1-Carboxyvinyl)oxy]benzoate + H2O (R10666, EC 4.2.1.151). Catalysed by chorismate dehydratase: B649_11200.
Step 2: 3-[(1-Carboxyvinyl)oxy]benzoate <=> 6-Amino-6-deoxyfutalosine. S-Adenosyl-L-methionine + 3-[(1-Carboxyvinyl)oxy]benzoate + H2O <=> 6-Amino-6-deoxyfutalosine + L-Methionine + HCO3- (R10667, EC 2.5.1.120). Catalysed by aminodeoxyfutalosine synthase: B649_03315.
Step 3: 6-Amino-6-deoxyfutalosine <=> Dehypoxanthine futalosine. 6-Amino-6-deoxyfutalosine + H2O <=> Dehypoxanthine futalosine + Adenine (R10668, EC 3.2.2.30). Catalysed by adenosylhomocysteine/aminodeoxyfutalosine nucleosidase: B649_08230.
Step 4: Dehypoxanthine futalosine <=> Cyclic dehypoxanthine futalosine. Dehypoxanthine futalosine + S-Adenosyl-L-methionine <=> Cyclic dehypoxanthine futalosine + 5'-Deoxyadenosine + L-Methionine (R08588, EC 1.21.98.1). Catalysed by cyclic dehypoxanthinyl futalosine synthase: B649_01390.
Step 5: Cyclic dehypoxanthine futalosine <=> 1,4-Dihydroxy-6-naphthoate. Cyclic dehypoxanthine futalosine <=> 1,4-Dihydroxy-6-naphthoate + Glycerone (R08589, EC 4.1.99.29). Catalysed by 5,8-dihydroxy-2-naphthoate synthase: B649_00395.

Reaction sequence 27
Step 1: IMP <=> N6-(1,2-Dicarboxyethyl)-AMP. GTP + IMP + L-Aspartate <=> GDP + Orthophosphate + N6-(1,2-Dicarboxyethyl)-AMP (R01135, EC 6.3.4.4). Catalysed by adenylosuccinate synthase: B649_11155.
Step 2: N6-(1,2-Dicarboxyethyl)-AMP <=> AMP. N6-(1,2-Dicarboxyethyl)-AMP <=> Fumarate + AMP (R01083, EC 4.3.2.2). Catalysed by adenylosuccinate lyase: B649_11785.
Step 3: AMP <=> ADP. ATP + AMP <=> 2 ADP (R00127, EC 2.7.4.3). Catalysed by adenylate kinase: B649_05560, adk (B649_05565).
Step 4: ADP <=> ATP. ATP + NDP <=> ADP + Nucleoside triphosphate (R00331, EC 2.7.4.6). Catalysed by nucleoside-diphosphate kinase: B649_10190.

Reaction sequence 28
Step 1: D-Ribulose 5-phosphate <=> D-Arabinose 5-phosphate. D-Arabinose 5-phosphate <=> D-Ribulose 5-phosphate (R01530, EC 5.3.1.13). Catalysed by arabinose-5-phosphate isomerase: B649_00565.
Step 2: D-Arabinose 5-phosphate <=> 3-Deoxy-D-manno-octulosonate 8-phosphate. 3-Deoxy-D-manno-octulosonate 8-phosphate + Orthophosphate <=> Phosphoenolpyruvate + D-Arabinose 5-phosphate + H2O (R03254, EC 2.5.1.55). Catalysed by 2-dehydro-3-deoxyphosphooctonate aldolase (KDO 8-P synthase): B649_01375.
Step 3: 3-Deoxy-D-manno-octulosonate 8-phosphate <=> 3-Deoxy-D-manno-octulosonate. 3-Deoxy-D-manno-octulosonate 8-phosphate + H2O <=> 3-Deoxy-D-manno-octulosonate + Orthophosphate (R03350, EC 3.1.3.45). Catalysed by 3-deoxy-D-manno-octulosonate 8-phosphate phosphatase (KDO 8-P phosphatase): B649_05940.
Step 4: 3-Deoxy-D-manno-octulosonate <=> CMP-3-deoxy-D-manno-octulosonate. CTP + 3-Deoxy-D-manno-octulosonate <=> Diphosphate + CMP-3-deoxy-D-manno-octulosonate (R03351, EC 2.7.7.38). Catalysed by 3-deoxy-manno-octulosonate cytidylyltransferase (CMP-KDO synthetase): B649_03785.

Reaction sequence 29
Step 1: Sulfate <=> Adenylyl sulfate. ATP + Sulfate <=> Diphosphate + Adenylyl sulfate (R00529, EC 2.7.7.4). Catalysed by sulfate adenylyltransferase subunit 1: B649_04385, B649_08595; sulfate adenylyltransferase subunit 2: B649_04380, B649_08600; sulfate adenylyltransferase: B649_03240.
Step 2: Adenylyl sulfate <=> 3'-Phosphoadenylyl sulfate. ATP + Adenylyl sulfate <=> ADP + 3'-Phosphoadenylyl sulfate (R00509, EC 2.7.1.25). Catalysed by adenylylsulfate kinase: B649_08585.
Step 3: 3'-Phosphoadenylyl sulfate <=> Sulfite. Thioredoxin + 3'-Phosphoadenylyl sulfate <=> Thioredoxin disulfide + Sulfite + Adenosine 3',5'-bisphosphate (R02021, EC 1.8.4.8). Catalysed by phosphoadenosine phosphosulfate reductase: B649_04375.
Step 4: Sulfite <=> Hydrogen sulfide. Hydrogen sulfide + 6 Oxidized ferredoxin + 3 H2O <=> Sulfite + 6 Reduced ferredoxin + 6 H+ (R00859, EC 1.8.7.1). Catalysed by sulfite reductase (ferredoxin): B649_04390.

Reaction sequence 30
Step 1: 3-Methyl-2-oxobutanoic acid + Acetyl-CoA <=> alpha-Isopropylmalate. alpha-Isopropylmalate + CoA <=> Acetyl-CoA + 3-Methyl-2-oxobutanoic acid + H2O (R01213, EC 2.3.3.13). Catalysed by 2-isopropylmalate synthase: B649_10555.
Step 2: alpha-Isopropylmalate => (2R,3S)-3-Isopropylmalate. alpha-Isopropylmalate <=> 2-Isopropylmaleate + H2O (R03968, EC 4.2.1.33). Catalysed by 3-isopropylmalate/(R)-2-methylmalate dehydratase large subunit: B649_11445; 3-isopropylmalate/(R)-2-methylmalate dehydratase small subunit: B649_05635. Then: (2R,3S)-3-Isopropylmalate <=> 2-Isopropylmaleate + H2O (R04001, EC 4.2.1.33). Catalysed by 3-isopropylmalate/(R)-2-methylmalate dehydratase large subunit: B649_11445; 3-isopropylmalate/(R)-2-methylmalate dehydratase small subunit: B649_05635.
Step 3: (2R,3S)-3-Isopropylmalate <=> 4-Methyl-2-oxopentanoate. (2R,3S)-3-Isopropylmalate + NAD+ <=> (2S)-2-Isopropyl-3-oxosuccinate + NADH + H+ (R04426, EC 1.1.1.85). Catalysed by 3-isopropylmalate dehydrogenase: B649_05630. Then: 4-Methyl-2-oxopentanoate + CO2 <=> (2S)-2-Isopropyl-3-oxosuccinate (R01652). Non-enzymatic.

Reaction sequence 31 (genes listed for only part of it)
Step 1: Acetyl-CoA <=> Malonyl-CoA. ATP + Acetyl-CoA + HCO3- <=> ADP + Orthophosphate + Malonyl-CoA (R00742, EC 6.4.1.2). Catalysed by acetyl-CoA carboxylase, biotin carboxylase subunit: B649_11220; acetyl-CoA carboxylase carboxyl transferase subunit alpha: B649_01660; acetyl-CoA carboxylase carboxyl transferase subunit beta: B649_04720; acetyl-CoA carboxylase biotin carboxyl carrier protein: B649_11225.
Step 2: Malonyl-CoA <=> Malonyl-[acyl-carrier protein]. Malonyl-CoA + Acyl-carrier protein <=> CoA + Malonyl-[acyl-carrier protein] (R01626, EC 2.3.1.39). Catalysed by [acyl-carrier-protein] S-malonyltransferase: B649_08240.
Step 3: From the substrate of step 1: Acetyl-CoA <=> Acetyl-[acyl-carrier protein]. Reaction R01624. No gene is listed for this step.
Step 4: Acetyl-[acyl-carrier protein] + Malonyl-[acyl-carrier protein] <=> Acetoacetyl-[acp]. Reaction R04355 (B649_01655), as in step 1 of reaction sequence 1.
  Alternative to steps 3-4: Acetyl-CoA + Malonyl-[acyl-carrier protein] <=> Acetoacetyl-[acp]. Acetyl-CoA + Malonyl-[acyl-carrier protein] <=> Acetoacetyl-[acp] + CoA + CO2 (R10707, EC 2.3.1.180). Catalysed by 3-oxoacyl-[acyl-carrier-protein] synthase III: B649_10210.

Reaction sequence 32
Step 1: D-Glucose 1-phosphate <=> dTDP-glucose. dTTP + D-Glucose 1-phosphate <=> Diphosphate + dTDP-glucose (R02328, EC 2.7.7.24). Catalysed by glucose-1-phosphate thymidylyltransferase: B649_09890.
Step 2: dTDP-glucose <=> dTDP-4-oxo-6-deoxy-D-glucose. dTDP-glucose <=> dTDP-4-oxo-6-deoxy-D-glucose + H2O (R06513, EC 4.2.1.46). Catalysed by dTDP-glucose 4,6-dehydratase: B649_09905.
Step 3: dTDP-4-oxo-6-deoxy-D-glucose <=> dTDP-4-dehydro-beta-L-rhamnose (R06514, EC 5.1.3.13). Catalysed by dTDP-4-dehydrorhamnose 3,5-epimerase: B649_09895.
Step 4: dTDP-4-dehydro-beta-L-rhamnose <=> dTDP-L-rhamnose. dTDP-L-rhamnose + NADP+ <=> dTDP-4-dehydro-beta-L-rhamnose + NADPH + H+ (R02777, EC 1.1.1.133). Catalysed by dTDP-4-dehydrorhamnose reductase: B649_09900.

Reaction sequence 33
Step 1: L-Glutamate <=> L-Glutamyl 5-phosphate. ATP + L-Glutamate <=> ADP + L-Glutamyl 5-phosphate (R00239, EC 2.7.2.11). Catalysed by glutamate 5-kinase: B649_08340.
Step 2: L-Glutamyl 5-phosphate <=> L-Glutamate 5-semialdehyde. L-Glutamate 5-semialdehyde + Orthophosphate + NADP+ <=> L-Glutamyl 5-phosphate + NADPH + H+ (R03313, EC 1.2.1.41). Catalysed by glutamate-5-semialdehyde dehydrogenase: proA (B649_01765).
Step 3: L-Glutamate 5-semialdehyde <=> (S)-1-Pyrroline-5-carboxylate. L-Glutamate 5-semialdehyde <=> (S)-1-Pyrroline-5-carboxylate + H2O (R03314). Non-enzymatic.
Step 4: (S)-1-Pyrroline-5-carboxylate <=> L-Proline. L-Proline + NADP+ <=> (S)-1-Pyrroline-5-carboxylate + NADPH + H+ (R01251, EC 1.5.1.2). Catalysed by pyrroline-5-carboxylate reductase: B649_01325.

Reaction sequence 34
Step 1: alpha-D-Glucose <=> alpha-D-Glucose 6-phosphate. Reaction R01786 (B649_05360), as in step 1 of reaction sequence 6.
Step 2: alpha-D-Glucose 6-phosphate <=> D-Glucose 1-phosphate. D-Glucose 1-phosphate <=> alpha-D-Glucose 6-phosphate (R00959, EC 5.4.2.2). Catalysed by phosphomannomutase / phosphoglucomutase: B649_09805.
Step 3: D-Glucose 1-phosphate <=> UDP-glucose. UTP + D-Glucose 1-phosphate <=> Diphosphate + UDP-glucose (R00289, EC 2.7.7.9). Catalysed by UTP--glucose-1-phosphate uridylyltransferase: B649_01620.

Reaction sequence 35
Step 1: Phosphatidate <=> CDP-diacylglycerol. CTP + Phosphatidate <=> Diphosphate + CDP-diacylglycerol (R01799, EC 2.7.7.41). Catalysed by phosphatidate cytidylyltransferase: B649_00350.
Step 2: CDP-diacylglycerol <=> Phosphatidylserine. CDP-diacylglycerol + L-Serine <=> CMP + Phosphatidylserine (R01800, EC 2.7.8.8). Catalysed by CDP-diacylglycerol---serine O-phosphatidyltransferase: B649_02740, B649_09055.
Step 3: Phosphatidylserine <=> Phosphatidylethanolamine. Phosphatidylserine <=> Phosphatidylethanolamine + CO2 (R02055, EC 4.1.1.65). Catalysed by phosphatidylserine decarboxylase: B649_07265, B649_09060.

Reaction sequence 36
Step 1: Carbamoyl phosphate + L-Ornithine <=> L-Citrulline. Carbamoyl phosphate + L-Ornithine <=> Orthophosphate + L-Citrulline (R01398, EC 2.1.3.3). Catalysed by ornithine carbamoyltransferase: B649_10235.
Step 2: L-Citrulline + L-Aspartate <=> N-(L-Arginino)succinate. ATP + L-Citrulline + L-Aspartate <=> AMP + Diphosphate + N-(L-Arginino)succinate (R01954, EC 6.3.4.5). Catalysed by argininosuccinate synthase: B649_08690.
Step 3: N-(L-Arginino)succinate <=> L-Arginine + Fumarate. N-(L-Arginino)succinate <=> Fumarate + L-Arginine (R01086, EC 4.3.2.1). Catalysed by argininosuccinate lyase: B649_07705.

Reaction sequence 37
Step 1: L-Serine <=> O-Acetyl-L-serine. L-Serine + Acetyl-CoA <=> O-Acetyl-L-serine + CoA (R00586, EC 2.3.1.30). Catalysed by serine O-acetyltransferase: B649_06400.
Step 2: O-Acetyl-L-serine + Hydrogen sulfide <=> L-Cysteine. O-Acetyl-L-serine + Hydrogen sulfide <=> L-Cysteine + Acetate (R00897, EC 2.5.1.47). Catalysed by cysteine synthase: B649_02560, B649_04365.

Reaction sequence 38
Step 1: Acetyl-CoA <=> Acetyl phosphate. Acetyl-CoA + Orthophosphate <=> CoA + Acetyl phosphate (R00230, EC 2.3.1.8). Catalysed by phosphate acetyltransferase: B649_05430.
Step 2: Acetyl phosphate <=> Acetate. ATP + Acetate <=> ADP + Acetyl phosphate (R00315, EC 2.7.2.1). Catalysed by acetate kinase: B649_05425.

Reaction sequence 39
Step 1: GDP-mannose <=> GDP-4-dehydro-6-deoxy-D-mannose. GDP-mannose <=> GDP-4-dehydro-6-deoxy-D-mannose + H2O (R00888, EC 4.2.1.47). Catalysed by GDPmannose 4,6-dehydratase: B649_08610, B649_09955.
Step 2: GDP-4-dehydro-6-deoxy-D-mannose <=> GDP-L-fucose. GDP-L-fucose + NADP+ <=> GDP-4-dehydro-6-deoxy-D-mannose + NADPH + H+ (R05692, EC 1.1.1.271). Catalysed by GDP-L-fucose synthase: B649_08605, B649_09960.

Reaction sequence 40
Step 1: 5-Phospho-alpha-D-ribose 1-diphosphate + L-Glutamine <=> 5-Phosphoribosylamine. 5-Phosphoribosylamine + Diphosphate + L-Glutamate <=> L-Glutamine + 5-Phospho-alpha-D-ribose 1-diphosphate + H2O (R01072, EC 2.4.2.14). Catalysed by amidophosphoribosyltransferase: B649_00940.
Step 2: 5-Phosphoribosylamine <=> 5'-Phosphoribosylglycinamide. ATP + 5-Phosphoribosylamine + Glycine <=> ADP + Orthophosphate + 5'-Phosphoribosylglycinamide (R04144, EC 6.3.4.13). Catalysed by phosphoribosylamine---glycine ligase: B649_01505.

Name of this pathway: Metabolic pathways - Candidatus Sulfuricurvum sp. RIFRC-1
KEGG pathway sulr01100
